Pentose and glucuronate interconversions in Pongo abelii
Subsystem of Path2Models BMID000000140269, a genome-scale metabolic model of Pongo abelii. It holds 13 reactions and 25 genes.
The model assigns no subsystems; reactions are grouped by the KEGG pathway of their KEGG reaction, so a group may be only a fragment of its pathway. Arrows are two-way because the pipeline did not curate directions.

1. D-Ribulose-5-phosphate 3-epimerase (MNXR4653_i), EC 5.1.3.1
   D-xylulose 5-phosphate(2-) <-> D-ribulose 5-phosphate(2-)  (intracellular)
   Genes: RPE

2. beta-D-glucuronoside glucuronosohydrolase (MNXR59258_i), EC 3.2.1.31
   acceptor beta-D-glucuronoside + H2O <-> D-glucopyranuronate + a primary alcohol  (intracellular)
   Genes: GUSB or GUSB or KL

3. UDPglucuronate beta-D-glucuronosyltransferase (acceptor-unspecific) (MNXR59247_i), EC 2.4.1.17
   acceptor beta-D-glucuronoside + UDP <-> a primary alcohol + UDP-alpha-D-glucuronate(3-)  (intracellular)
   Genes: UGT2B7 or UGT1A3 or UGT1A6 or UGT1A9 or UGT2A3 or LOC100441531 or LOC100444573 or LOC100445423 or UGT2B4 or LOC100447782 or LOC100460599

4. UDP-glucose:NAD+ 6-oxidoreductase (MNXR24865_i), EC 1.1.1.22
   H2O + UDP-D-glucose(2-) + 2 NAD(+) <-> 3 H(+) + 2 NADH(2-) + UDP-alpha-D-glucuronate(3-)  (intracellular)
   Genes: UGDH

5. L-Arabitol:NAD+ 1-oxidoreductase (MNXR14884_i), EC 1.1.1.21
   H(+) + NADH(2-) + L-arabinopyranose <-> NAD(+) + L-arabinitol  (intracellular)
   Genes: AKR1B1 or AKR1B10

6. L-Arabitol:NADP+ 1-oxidoreductase (MNXR757_i), EC 1.1.1.21
   H(+) + L-arabinopyranose + NADPH <-> NADP(+) + L-arabinitol  (intracellular)
   Genes: AKR1B1 or AKR1B10

7. Xylitol:NADP+ 4-oxidoreductase (L-xylulose-forming) (MNXR32600_i), EC 1.1.1.10
   H(+) + NADPH + L-Xylulose <-> NADP(+) + xylitol  (intracellular)
   Genes: DCXR

8. xylitol:NADP+ oxidoreductase (MNXR5374_i), EC 1.1.1.21, 1.1.1.307
   H(+) + D-xylose + NADPH <-> NADP(+) + xylitol  (intracellular)
   Genes: AKR1B1 or AKR1B10

9. D-xylose:NADP+ 1-oxidoreductase (MNXR6870_i), EC 1.1.1.179, 1.1.1.47, 1.3.1.20
   H(+) + D-xylono-1,5-lactone + NADPH <-> D-xylose + NADP(+)  (intracellular)
   Genes: DHDH

10. 2,5-dioxopentanoate:NADP+ 5-oxidoreductase (MNXR5727_i), EC 1.2.1.-, 1.2.1.26, 1.2.1.3
   H2O + NADP(+) + 2,5-dioxopentanoate <-> 2 H(+) + 2-oxoglutarate + NADPH  (intracellular)
   Genes: ALDH3A2 or ALDH2 or LOC100174654

11. L-Gulonate:NAD+ 3-oxidoreductase (MNXR6019_i), EC 1.1.1.45
   L-gulonate + NAD(+) <-> H(+) + NADH(2-) + 3-dehydro-L-gulonate  (intracellular)
   Genes: CRYL1

12. ATP:D-xylulose 5-phosphotransferase (MNXR35620_i), EC 2.7.1.17
   H(+) + D-xylulose 5-phosphate(2-) + ADP <-> ATP + D-Xylulose  (intracellular)
   Genes: XYLB

13. UTP:alpha-D-glucose-1-phosphate uridylyltransferase (MNXR37123_i), EC 2.7.7.9
   H(+) + diphosphate(3-) + UDP-D-glucose(2-) <-> H(+) + UTP (3-) + alpha-D-glucose 1-phosphate(2-)  (intracellular)
   Genes: UGP2

Genes: RPE, GUSB, KL, XYLB, AKR1B1, AKR1B10, DCXR, CRYL1, UGP2, UGT2B7, UGT1A3, UGT1A6, UGT1A9, UGT2A3, LOC100441531, LOC100444573, LOC100445423, UGT2B4, LOC100447782, LOC100460599, UGDH, DHDH, ALDH3A2, ALDH2, LOC100174654